One subsystem of AC (cumbof/muODE), a genome-scale metabolic model of an organism or community that the file does not name: 62 reactions and 15 genes.

- D-Glucose + ATP -> H+ + ADP + D-glucose-6-phosphate in the cytosol. ATP:D-glucose 6-phosphotransferase (EC 2.7.1.1, 2.7.1.2), encoded by CP102254_1_2760.
- D-glucose-6-phosphate <-> D-fructose-6-phosphate in the cytosol. D-glucose-6-phosphate aldose-ketose-isomerase (EC 5.3.1.9), encoded by CP102254_1_3398.
- Glyceraldehyde3-phosphate + Sedoheptulose7-phosphate <-> D-fructose-6-phosphate + D-Erythrose4-phosphate in the cytosol. sedoheptulose-7-phosphate:D-glyceraldehyde-3-phosphate glyceronetransferase (EC 2.2.1.2), encoded by CP102254_1_840.
- beta-D-Glucose 6-phosphate <-> D-fructose-6-phosphate in the cytosol. beta-D-Glucose 6-phosphate ketol-isomerase (EC 5.3.1.9), encoded by CP102254_1_3398.
- D-glucose-6-phosphate <-> beta-D-Glucose 6-phosphate in the cytosol. alpha-D-Glucose 6-phosphate ketol-isomerase (EC 5.3.1.9), encoded by CP102254_1_3398.
- ATP + Acetate <-> ADP + Acetylphosphate in the cytosol. ATP:acetate phosphotransferase (EC 2.7.2.1), encoded by CP102254_1_2187.
- 2-Phospho-D-glycerate <-> H2O + Phosphoenolpyruvate in the cytosol. 2-phospho-D-glycerate hydro-lyase (phosphoenolpyruvate-forming) (EC 4.2.1.11), encoded by CP102254_1_1011 or CP102254_1_1344 or CP102254_1_1810.
- H+ + ADP + Phosphoenolpyruvate -> Pyruvate + ATP in the cytosol. ATP:pyruvate 2-O-phosphotransferase (EC 2.7.1.40), encoded by CP102254_1_2212.
- NAD + L-Lactate <-> H+ + Pyruvate + NADH in the cytosol. (S)-Lactate:NAD+ oxidoreductase (EC 1.1.1.27), encoded by CP102254_1_2067 or CP102254_1_2331.
- H+ + Phosphoenolpyruvate + GDP -> Pyruvate + GTP in the cytosol. GTP:pyruvate 2-O-phosphotransferase (EC 2.7.1.40), encoded by CP102254_1_2212.
- H+ + Phosphoenolpyruvate + CDP -> Pyruvate + CTP in the cytosol. CTP:pyruvate 2-O-phosphotransferase (EC 2.7.1.40), encoded by CP102254_1_2212.
- H+ + UDP + Phosphoenolpyruvate -> Pyruvate + UTP in the cytosol. UTP:pyruvate 2-O-phosphotransferase (EC 2.7.1.40), encoded by CP102254_1_2212.
- H+ + Phosphoenolpyruvate + IDP -> Pyruvate + ITP in the cytosol. ITP:pyruvate 2-O-phosphotransferase (EC 2.7.1.40), encoded by CP102254_1_2212.
- D-Glucose + ITP -> H+ + D-glucose-6-phosphate + IDP in the cytosol. ITP:D-glucose 6-phosphotransferase (EC 2.7.1.1, 2.7.1.2), encoded by CP102254_1_2760.
- ITP + D-Fructose -> H+ + IDP + D-fructose-6-phosphate in the cytosol. ITP:D-fructose 6-phosphotransferase (EC 2.7.1.1, 2.7.1.2), encoded by CP102254_1_2760.
- ITP + D-Mannose -> H+ + IDP + D-mannose-6-phosphate in the cytosol. ITP:D-mannose 6-phosphotransferase (EC 2.7.1.1, 2.7.1.2), encoded by CP102254_1_2760.
- ITP + GLUM -> H+ + IDP + D-Glucosamine phosphate in the cytosol. ITP:D-glucosamine 6-phosphotransferase (EC 2.7.1.1, 2.7.1.2), encoded by CP102254_1_2760.
- ITP + D-Hexose -> IDP + D-Hexose 6-phosphate in the cytosol. ITP:D-hexose 6-phosphotransferase (EC 2.7.1.1, 2.7.1.2), encoded by CP102254_1_2760.
- ITP + Sorbitol -> H+ + IDP + Sorbitol 6-phosphate in the cytosol. ITP:D-hexose 6-phosphotransferase (EC 2.7.1.1, 2.7.1.2), encoded by CP102254_1_2760.
- ITP + ALPHA-D-GLUCOSE -> H+ + IDP + 6-O-phosphonato-alpha-D-glucopyranose in the cytosol. ITP:D-glucose 6-phosphotransferase (EC 2.7.1.1, 2.7.1.2), encoded by CP102254_1_2760.
- 6-O-phosphonato-alpha-D-glucopyranose <-> 6-O-phosphonato-beta-D-fructofuranose in the cytosol. alpha-D-Glucose 6-phosphate ketol-isomerase (EC 5.3.1.9), encoded by CP102254_1_3398.
- beta-D-Glucose + ITP -> H+ + IDP + beta-D-Glucose 6-phosphate in the cytosol. ITP:D-glucose 6-phosphotransferase (EC 2.7.1.1, 2.7.1.2), encoded by CP102254_1_2760.
- ITP + D-Fructose -> H+ + IDP + 6-O-phosphonato-beta-D-fructofuranose in the cytosol. ITP:D-fructose 6-phosphotransferase (EC 2.7.1.1, 2.7.1.2), encoded by CP102254_1_2760.
- ITP + ALPHA-D-MANNOSE -> H+ + IDP + D-mannose-6-phosphate in the cytosol. ITP:D-mannose 6-phosphotransferase (EC 2.7.1.1, 2.7.1.2), encoded by CP102254_1_2760.
- ITP + beta-D-Mannose -> H+ + IDP + D-mannose-6-phosphate in the cytosol. ITP:D-mannose 6-phosphotransferase (EC 2.7.1.1, 2.7.1.2), encoded by CP102254_1_2760.
- ITP + beta-D-Glucosamine -> H+ + IDP + D-Glucosamine phosphate in the cytosol. ITP:D-glucosamine 6-phosphotransferase (EC 2.7.1.1, 2.7.1.2), encoded by CP102254_1_2760.
- H+ + Phosphoenolpyruvate + dADP -> Pyruvate + dATP in the cytosol. dATP:pyruvate 2-O-phosphotransferase (EC 2.7.1.40), encoded by CP102254_1_2212.
- D-Glucose + dATP -> H+ + D-glucose-6-phosphate + dADP in the cytosol. dATP:D-glucose 6-phosphotransferase (EC 2.7.1.1, 2.7.1.2), encoded by CP102254_1_2760.
- D-Fructose + dATP -> H+ + D-fructose-6-phosphate + dADP in the cytosol. dATP:D-fructose 6-phosphotransferase (EC 2.7.1.1, 2.7.1.2), encoded by CP102254_1_2760.
- dATP + D-Mannose -> H+ + D-mannose-6-phosphate + dADP in the cytosol. dATP:D-mannose 6-phosphotransferase (EC 2.7.1.1, 2.7.1.2), encoded by CP102254_1_2760.
- dATP + GLUM -> H+ + D-Glucosamine phosphate + dADP in the cytosol. dATP:D-glucosamine 6-phosphotransferase (EC 2.7.1.1, 2.7.1.2), encoded by CP102254_1_2760.
- dATP + D-Hexose -> dADP + D-Hexose 6-phosphate in the cytosol. dATP:D-hexose 6-phosphotransferase (EC 2.7.1.1, 2.7.1.2), encoded by CP102254_1_2760.
- dATP + Sorbitol -> H+ + dADP + Sorbitol 6-phosphate in the cytosol. dATP:D-hexose 6-phosphotransferase (EC 2.7.1.1, 2.7.1.2), encoded by CP102254_1_2760.
- dATP + ALPHA-D-GLUCOSE -> H+ + dADP + 6-O-phosphonato-alpha-D-glucopyranose in the cytosol. dATP:D-glucose 6-phosphotransferase (EC 2.7.1.1, 2.7.1.2), encoded by CP102254_1_2760.
- beta-D-Glucose + dATP -> H+ + dADP + beta-D-Glucose 6-phosphate in the cytosol. dATP:D-glucose 6-phosphotransferase (EC 2.7.1.1, 2.7.1.2), encoded by CP102254_1_2760.
- D-Fructose + dATP -> H+ + dADP + 6-O-phosphonato-beta-D-fructofuranose in the cytosol. dATP:D-fructose 6-phosphotransferase (EC 2.7.1.1, 2.7.1.2), encoded by CP102254_1_2760.
- dATP + ALPHA-D-MANNOSE -> H+ + D-mannose-6-phosphate + dADP in the cytosol. dATP:D-mannose 6-phosphotransferase (EC 2.7.1.1, 2.7.1.2), encoded by CP102254_1_2760.
- dATP + beta-D-Mannose -> H+ + D-mannose-6-phosphate + dADP in the cytosol. dATP:D-mannose 6-phosphotransferase (EC 2.7.1.1, 2.7.1.2), encoded by CP102254_1_2760.
- dATP + beta-D-Glucosamine -> H+ + D-Glucosamine phosphate + dADP in the cytosol. dATP:D-glucosamine 6-phosphotransferase (EC 2.7.1.1, 2.7.1.2), encoded by CP102254_1_2760.
- H+ + Phosphoenolpyruvate + dGDP -> Pyruvate + dGTP in the cytosol. dGTP:pyruvate 2-O-phosphotransferase (EC 2.7.1.40), encoded by CP102254_1_2212.
- H+ + Phosphoenolpyruvate + NDP -> Pyruvate + NTP in the cytosol. NTP:pyruvate O2-phosphotransferase (EC 2.7.1.40), encoded by CP102254_1_2212.
- ATP + D-Fructose -> H+ + ADP + D-fructose-6-phosphate in the cytosol. ATP:D-fructose 6-phosphotransferase (EC 2.7.1.1, 2.7.1.2), encoded by CP102254_1_2760.
- Phosphate + NAD + Glyceraldehyde3-phosphate <-> H+ + NADH + 1,3-Bisphospho-D-glycerate in the cytosol. D-Glyceraldehyde-3-phosphate:NAD+ oxidoreductase(phosphorylating) (EC 1.2.1.12), encoded by CP102254_1_1339.
- ATP + 3-Phosphoglycerate <-> ADP + 1,3-Bisphospho-D-glycerate in the cytosol. ATP:3-phospho-D-glycerate 1-phosphotransferase (EC 2.7.2.3), encoded by CP102254_1_1340.
- H+ + 1,3-Bisphospho-D-glycerate -> DPG in the cytosol. 3-phospho-D-glycerate 1,2-phosphomutase (EC 5.4.2.11), no gene assigned.
- H2O + DPG -> Phosphate + 2 H+ + 3-Phosphoglycerate in the cytosol. 2,3-bisphospho-D-glycerate 2-phosphohydrolase (EC 5.4.2.11), no gene assigned.
- 2-Phospho-D-glycerate <-> 3-Phosphoglycerate in the cytosol. 2-Phospho-D-glycerate 2,3-phosphomutase (EC 5.4.2.12), encoded by CP102254_1_1343 or CP102254_1_3042.
- ATP + D-Mannose -> H+ + ADP + D-mannose-6-phosphate in the cytosol. ATP:D-mannose 6-phosphotransferase (EC 2.7.1.1, 2.7.1.2), encoded by CP102254_1_2760.
- D-Ribulose5-phosphate <-> D-Xylulose5-phosphate in the cytosol. D-Ribulose-5-phosphate 3-epimerase (EC 5.1.3.1), encoded by CP102254_1_2941.
- beta-D-Glucose + ATP -> H+ + ADP + beta-D-Glucose 6-phosphate in the cytosol. ATP:beta-D-glucose 6-phosphotransferase (EC 2.7.1.1, 2.7.1.2), encoded by CP102254_1_2760.
- ATP + GLUM -> H+ + ADP + D-Glucosamine phosphate in the cytosol. ATP:D-glucosamine 6-phosphotransferase (EC 2.7.1.1, 2.7.1.2), encoded by CP102254_1_2760.
- ATP + D-Hexose -> ADP + D-Hexose 6-phosphate in the cytosol. ATP:D-hexose 6-phosphotransferase (EC 2.7.1.1, 2.7.1.2), encoded by CP102254_1_2760.
- ATP + Sorbitol -> H+ + ADP + Sorbitol 6-phosphate in the cytosol. ATP:D-hexose 6-phosphotransferase (EC 2.7.1.1, 2.7.1.2), encoded by CP102254_1_2760.
- NAD + 3-Mercaptolactate <-> H+ + NADH + Mercaptopyruvate in the cytosol. 3-Mercaptolactate:NAD+ oxidoreductase (EC 1.1.1.27), encoded by CP102254_1_2067 or CP102254_1_2331.
- 3-Phospho-D-erythronate <-> H2O + Phosphoenol-4-deoxy-3-tetrulosonate in the cytosol. 3-Phospho-D-erythronate hydro-lyase (EC 4.2.1.11), encoded by CP102254_1_1011 or CP102254_1_1344 or CP102254_1_1810.
- ATP + D-Fructose -> H+ + ADP + 6-O-phosphonato-beta-D-fructofuranose in the cytosol. ATP:D-fructose 6-phosphotransferase (EC 2.7.1.1, 2.7.1.2), encoded by CP102254_1_2760.
- ATP + ALPHA-D-MANNOSE -> H+ + ADP + D-mannose-6-phosphate in the cytosol. ATP:D-mannose 6-phosphotransferase (EC 2.7.1.1, 2.7.1.2), encoded by CP102254_1_2760.
- ATP + beta-D-Mannose -> H+ + ADP + D-mannose-6-phosphate in the cytosol. ATP:D-mannose 6-phosphotransferase (EC 2.7.1.1, 2.7.1.2), encoded by CP102254_1_2760.
- ATP + ALPHA-D-GLUCOSE -> H+ + ADP + 6-O-phosphonato-alpha-D-glucopyranose in the cytosol. ATP:alpha-D-glucose 6-phosphotransferase (EC 2.7.1.1, 2.7.1.2), encoded by CP102254_1_2760.
- ATP + beta-D-Glucosamine -> H+ + ADP + D-Glucosamine phosphate in the cytosol. ATP:D-glucosamine 6-phosphotransferase (EC 2.7.1.1, 2.7.1.2), encoded by CP102254_1_2760.
- ATP + FRUCTOSE -> H+ + ADP + 6-O-phosphonato-beta-D-fructofuranose in the cytosol. ATP:D-fructose 6-phosphotransferase (EC 2.7.1.1, 2.7.1.2), encoded by CP102254_1_2760.
- L-ribulose-5-phosphate <-> L-Xylulose 5-phosphate in the cytosol. Ribulose Phosphate 3 Epimerase (EC 5.1.3.1), encoded by CP102254_1_2941.

Genes: CP102254_1_2212, CP102254_1_2760, CP102254_1_2187, CP102254_1_1011, CP102254_1_1344, CP102254_1_1810, CP102254_1_2067, CP102254_1_2331, CP102254_1_3398, CP102254_1_1339, CP102254_1_1340, CP102254_1_1343, CP102254_1_3042, CP102254_1_2941, CP102254_1_840

Subsystem: BIFIDOSHUNT2